Metabolic pathways - Methylorubrum populi (part 2 of 8)
KEGG pathway mpo01100
Organism: Methylorubrum populi (Prokaryotes > Bacteria > Alphaproteobacteria > Methylorubrum)
Derived from the reference map by orthology, which does not show that the pathway is active here.

Methionine biosynthesis, aspartate => homoserine => methionine (module M00017, complete in this genome)
Step 3: L-Aspartate 4-semialdehyde <=> L-Homoserine. L-Homoserine + NAD+ <=> L-Aspartate 4-semialdehyde + NADH + H+ (R01773, EC 1.1.1.3). Catalysed by homoserine dehydrogenase: Mpop_1922. Alternatively: L-Homoserine + NADP+ <=> L-Aspartate 4-semialdehyde + NADPH + H+ (R01775, EC 1.1.1.3). Catalysed by homoserine dehydrogenase: Mpop_1922.
Step 4: L-Homoserine <=> O-Succinyl-L-homoserine. Succinyl-CoA + L-Homoserine <=> CoA + O-Succinyl-L-homoserine (R01777, EC 2.3.1.46). Catalysed by homoserine O-acetyltransferase/O-succinyltransferase: Mpop_1534, Mpop_3567, Mpop_4548.
Step 5: O-Succinyl-L-homoserine <=> L-Cystathionine. O-Succinyl-L-homoserine + L-Cysteine <=> L-Cystathionine + Succinate (R03260, EC 2.5.1.48). Catalysed by cystathionine gamma-synthase: Mpop_2976.
Step 6: From the product of step 3: L-Homoserine <=> O-Phospho-L-homoserine. ATP + L-Homoserine <=> ADP + O-Phospho-L-homoserine (R01771, EC 2.7.1.39). Catalysed by homoserine kinase type II: Mpop_2622.
Step 7: O-Phospho-L-homoserine <=> L-Cystathionine. Reaction R13363. No gene is listed for this step.
Step 8: L-Cystathionine <=> L-Homocysteine. L-Cystathionine + H2O <=> L-Homocysteine + Ammonia + Pyruvate (R01286, EC 4.4.1.13). Catalysed by cysteine-S-conjugate beta-lyase: Mpop_4772.
Step 9: L-Homocysteine <=> L-Methionine. 5-Methyltetrahydrofolate + L-Homocysteine <=> Tetrahydrofolate + L-Methionine (R00946, EC 2.1.1.13). Catalysed by 5-methyltetrahydrofolate--homocysteine methyltransferase: Mpop_1638.

Gluconeogenesis, oxaloacetate => fructose-6P (module M00003, complete in this genome)
Step 1: Oxaloacetate <=> Phosphoenolpyruvate. ATP + Oxaloacetate <=> ADP + Phosphoenolpyruvate + CO2 (R00341, EC 4.1.1.49). Catalysed by phosphoenolpyruvate carboxykinase (ATP): Mpop_1593.
Step 2: Phosphoenolpyruvate <=> 2-Phospho-D-glycerate. Reaction R00658 (Mpop_2907), as in step 5 of module M00346.
Step 3: 2-Phospho-D-glycerate <=> 3-Phospho-D-glycerate (R01518, EC 5.4.2.11). Catalysed by 2,3-bisphosphoglycerate-dependent phosphoglycerate mutase: Mpop_2434.
Step 4: 3-Phospho-D-glycerate <=> 3-Phospho-D-glyceroyl phosphate. ATP + 3-Phospho-D-glycerate <=> ADP + 3-Phospho-D-glyceroyl phosphate (R01512, EC 2.7.2.3). Catalysed by phosphoglycerate kinase: Mpop_2324.
Step 5: 3-Phospho-D-glyceroyl phosphate <=> D-Glyceraldehyde 3-phosphate. D-Glyceraldehyde 3-phosphate + Orthophosphate + NAD+ <=> 3-Phospho-D-glyceroyl phosphate + NADH + H+ (R01061, EC 1.2.1.12). Catalysed by glyceraldehyde 3-phosphate dehydrogenase (phosphorylating): Mpop_2322.
Step 6: D-Glyceraldehyde 3-phosphate <=> Glycerone phosphate (R01015, EC 5.3.1.1). Catalysed by triosephosphate isomerase (TIM): Mpop_5206.
Step 7: Glycerone phosphate + D-Glyceraldehyde 3-phosphate <=> D-Fructose 1,6-bisphosphate. D-Fructose 1,6-bisphosphate <=> Glycerone phosphate + D-Glyceraldehyde 3-phosphate (R01068, EC 4.1.2.13). Catalysed by fructose-bisphosphate aldolase, class II: Mpop_2325.
Step 8: D-Fructose 1,6-bisphosphate <=> D-Fructose 6-phosphate. D-Fructose 1,6-bisphosphate + H2O <=> D-Fructose 6-phosphate + Orthophosphate (R00762, EC 3.1.3.11). Catalysed by fructose-1,6-bisphosphatase I: Mpop_0919; fructose-1,6-bisphosphatase II / sedoheptulose-1,7-bisphosphatase: Mpop_1921.

PreQ1 biosynthesis, GTP => 7-Aminomethyl-7-deazaguanine (module M00988, complete in this genome)
Step 1: GTP <=> Formamidopyrimidine nucleoside triphosphate. GTP + H2O <=> Formamidopyrimidine nucleoside triphosphate (R00428, EC 3.5.4.16). Catalysed by GTP cyclohydrolase IA: Mpop_2222.
Step 2: Formamidopyrimidine nucleoside triphosphate <=> 2,5-Diaminopyrimidine nucleoside triphosphate. Formamidopyrimidine nucleoside triphosphate + H2O <=> 2,5-Diaminopyrimidine nucleoside triphosphate + Formate (R05046, EC 3.5.4.16). Catalysed by GTP cyclohydrolase IA: Mpop_2222.
Step 3: 2,5-Diaminopyrimidine nucleoside triphosphate <=> 2,5-Diamino-6-(5'-triphosphoryl-3',4'-trihydroxy-2'-oxopentyl)-amino-4-oxopyrimidine (R05048, EC 3.5.4.16). Catalysed by GTP cyclohydrolase IA: Mpop_2222.
Step 4: 2,5-Diamino-6-(5'-triphosphoryl-3',4'-trihydroxy-2'-oxopentyl)-amino-4-oxopyrimidine <=> 7,8-Dihydroneopterin 3'-triphosphate. 7,8-Dihydroneopterin 3'-triphosphate + H2O <=> 2,5-Diamino-6-(5'-triphosphoryl-3',4'-trihydroxy-2'-oxopentyl)-amino-4-oxopyrimidine (R04639, EC 3.5.4.16). Catalysed by GTP cyclohydrolase IA: Mpop_2222.
Step 5: 7,8-Dihydroneopterin 3'-triphosphate <=> 6-Carboxy-5,6,7,8-tetrahydropterin. 7,8-Dihydroneopterin 3'-triphosphate + H2O <=> 6-Carboxy-5,6,7,8-tetrahydropterin + Acetaldehyde + Triphosphate (R09959, EC 4.1.2.50). Catalysed by 6-pyruvoyltetrahydropterin/6-carboxytetrahydropterin synthase: Mpop_1162.
Step 6: 6-Carboxy-5,6,7,8-tetrahydropterin <=> 7-Carboxy-7-carbaguanine. 6-Carboxy-5,6,7,8-tetrahydropterin <=> 7-Carboxy-7-carbaguanine + Ammonia (R10002, EC 4.3.99.3). Catalysed by 7-carboxy-7-deazaguanine synthase: Mpop_1161.
Step 7: 7-Carboxy-7-carbaguanine <=> 7-Cyano-7-carbaguanine. 2 ATP + Ammonia + 7-Carboxy-7-carbaguanine <=> 2 AMP + 2 Diphosphate + 7-Cyano-7-carbaguanine (R09978, EC 6.3.4.20). Catalysed by 7-cyano-7-deazaguanine synthase: Mpop_1163, Mpop_2514, Mpop_4042.
Step 8: 7-Cyano-7-carbaguanine <=> 7-Aminomethyl-7-carbaguanine. 7-Aminomethyl-7-carbaguanine + 2 NADP+ <=> 7-Cyano-7-carbaguanine + 2 NADPH + 2 H+ (R07605, EC 1.7.1.13). Catalysed by 7-cyano-7-deazaguanine reductase: Mpop_2906.

Shikimate pathway, phosphoenolpyruvate + erythrose-4P => chorismate (module M00022, complete in this genome)
Step 1: Phosphoenolpyruvate + D-Erythrose 4-phosphate <=> 2-Dehydro-3-deoxy-D-arabino-heptonate 7-phosphate. Phosphoenolpyruvate + D-Erythrose 4-phosphate + H2O <=> 2-Dehydro-3-deoxy-D-arabino-heptonate 7-phosphate + Orthophosphate (R01826, EC 2.5.1.54). Catalysed by 3-deoxy-7-phosphoheptulonate synthase: Mpop_1950.
Step 2: 2-Dehydro-3-deoxy-D-arabino-heptonate 7-phosphate <=> 3-Dehydroquinate. 2-Dehydro-3-deoxy-D-arabino-heptonate 7-phosphate <=> 3-Dehydroquinate + Orthophosphate (R03083, EC 4.2.3.4). Catalysed by shikimate kinase / 3-dehydroquinate synthase: Mpop_1589.
Step 3: 3-Dehydroquinate <=> 3-Dehydroshikimate. 3-Dehydroquinate <=> 3-Dehydroshikimate + H2O (R03084, EC 4.2.1.10). Catalysed by 3-dehydroquinate dehydratase II: Mpop_1028.
Step 4: 3-Dehydroshikimate <=> Shikimate. Shikimate + NADP+ <=> 3-Dehydroshikimate + NADPH + H+ (R02413, EC 1.1.1.25). Catalysed by shikimate dehydrogenase: Mpop_1489.
Step 5: Shikimate <=> Shikimate 3-phosphate. ATP + Shikimate <=> ADP + Shikimate 3-phosphate (R02412, EC 2.7.1.71). Catalysed by shikimate kinase / 3-dehydroquinate synthase: Mpop_1589.
Step 6: Shikimate 3-phosphate <=> 5-O-(1-Carboxyvinyl)-3-phosphoshikimate. Phosphoenolpyruvate + Shikimate 3-phosphate <=> Orthophosphate + 5-O-(1-Carboxyvinyl)-3-phosphoshikimate (R03460, EC 2.5.1.19). Catalysed by 3-phosphoshikimate 1-carboxyvinyltransferase: Mpop_2085.
Step 7: 5-O-(1-Carboxyvinyl)-3-phosphoshikimate <=> Chorismate. 5-O-(1-Carboxyvinyl)-3-phosphoshikimate <=> Chorismate + Orthophosphate (R01714, EC 4.2.3.5). Catalysed by chorismate synthase: Mpop_3176.

Betaine degradation, bacteria, betaine => pyruvate (module M00975, complete in this genome)
Step 1: Betaine <=> N,N-Dimethylglycine. Betaine + NADH + H+ + Oxygen <=> N,N-Dimethylglycine + NAD+ + Formaldehyde + H2O (R13016, EC 1.14.13.251). Catalysed by glycine betaine monooxygenase A: Mpop_4003; glycine betaine monooxygenase B: Mpop_4002.
Step 2: N,N-Dimethylglycine <=> Sarcosine. N,N-Dimethylglycine + 2 Oxidized ferredoxin + H2O <=> Sarcosine + Formaldehyde + 2 Reduced ferredoxin + 2 H+ (R13028, EC 1.5.7.3). Catalysed by N,N-dimethylglycine/sarcosine dehydrogenase: Mpop_4001; N,N-dimethylglycine/sarcosine dehydrogenase ferredoxin subunit: Mpop_4000; N,N-dimethylglycine/sarcosine catabolism electron transfer flavoprotein subunit alpha: Mpop_3999; N,N-dimethylglycine/sarcosine catabolism electron transfer flavoprotein subunit beta: Mpop_3998.
Step 3: Sarcosine <=> Glycine. Sarcosine + H2O + Oxygen <=> Glycine + Formaldehyde + Hydrogen peroxide (R00610, EC 1.5.3.1). Catalysed by sarcosine oxidase, subunit alpha: Mpop_3993; sarcosine oxidase, subunit beta: Mpop_3991; sarcosine oxidase, subunit delta: Mpop_3992; sarcosine oxidase, subunit gamma: Mpop_3994. Alternatively: Sarcosine + Tetrahydrofolate + Oxygen <=> Glycine + 5,10-Methylenetetrahydrofolate + Hydrogen peroxide (R12967, EC 1.5.3.24). Catalysed by sarcosine oxidase, subunit alpha: Mpop_3993; sarcosine oxidase, subunit beta: Mpop_3991; sarcosine oxidase, subunit delta: Mpop_3992; sarcosine oxidase, subunit gamma: Mpop_3994. Alternatively: Sarcosine + 2 Oxidized ferredoxin + H2O <=> Glycine + Formaldehyde + 2 Reduced ferredoxin + 2 H+ (R13029, EC 1.5.7.3). Catalysed by N,N-dimethylglycine/sarcosine dehydrogenase: Mpop_4001; N,N-dimethylglycine/sarcosine dehydrogenase ferredoxin subunit: Mpop_4000; N,N-dimethylglycine/sarcosine catabolism electron transfer flavoprotein subunit alpha: Mpop_3999; N,N-dimethylglycine/sarcosine catabolism electron transfer flavoprotein subunit beta: Mpop_3998.
Step 4: Glycine <=> L-Serine. Reaction R00945 (Mpop_3366), as in step 1 of module M00346.
Step 5: L-Serine <=> Pyruvate. L-Serine <=> Pyruvate + Ammonia (R00220, EC 4.3.1.17, 4.3.1.19). Catalysed by L-serine dehydratase: Mpop_3995; threonine dehydratase: Mpop_3223.

UDP-MurNAc biosynthesis, Fru-6P => UDP-MurNAc (module M00995, complete in this genome)
Step 1: D-Fructose 6-phosphate <=> D-Glucosamine 6-phosphate. L-Glutamine + D-Fructose 6-phosphate <=> L-Glutamate + D-Glucosamine 6-phosphate (R00768, EC 2.6.1.16). Catalysed by glutamine---fructose-6-phosphate transaminase (isomerizing): Mpop_4640, Mpop_4843.
Step 2: D-Glucosamine 6-phosphate <=> alpha-D-Glucosamine 1-phosphate. alpha-D-Glucosamine 1-phosphate <=> D-Glucosamine 6-phosphate (R02060, EC 5.4.2.10). Catalysed by phosphoglucosamine mutase: Mpop_5384.
Step 3: alpha-D-Glucosamine 1-phosphate <=> N-Acetyl-alpha-D-glucosamine 1-phosphate. Acetyl-CoA + alpha-D-Glucosamine 1-phosphate <=> CoA + N-Acetyl-alpha-D-glucosamine 1-phosphate (R05332, EC 2.3.1.157). Catalysed by bifunctional UDP-N-acetylglucosamine pyrophosphorylase / glucosamine-1-phosphate N-acetyltransferase: Mpop_4639.
Step 4: N-Acetyl-alpha-D-glucosamine 1-phosphate <=> UDP-N-acetyl-alpha-D-glucosamine. UTP + N-Acetyl-alpha-D-glucosamine 1-phosphate <=> Diphosphate + UDP-N-acetyl-alpha-D-glucosamine (R00416, EC 2.7.7.23). Catalysed by bifunctional UDP-N-acetylglucosamine pyrophosphorylase / glucosamine-1-phosphate N-acetyltransferase: Mpop_4639.
Step 5: UDP-N-acetyl-alpha-D-glucosamine <=> UDP-N-acetyl-3-(1-carboxyvinyl)-D-glucosamine. Phosphoenolpyruvate + UDP-N-acetyl-alpha-D-glucosamine <=> UDP-N-acetyl-3-(1-carboxyvinyl)-D-glucosamine + Orthophosphate (R00660, EC 2.5.1.7). Catalysed by UDP-N-acetylglucosamine 1-carboxyvinyltransferase: Mpop_1942.
Step 6: UDP-N-acetyl-3-(1-carboxyvinyl)-D-glucosamine <=> UDP-N-acetylmuramate. UDP-N-acetylmuramate + NAD+ <=> UDP-N-acetyl-3-(1-carboxyvinyl)-D-glucosamine + NADH + H+ (R03191, EC 1.3.1.98). Catalysed by UDP-N-acetylmuramate dehydrogenase: Mpop_3127. Alternatively: UDP-N-acetylmuramate + NADP+ <=> UDP-N-acetyl-3-(1-carboxyvinyl)-D-glucosamine + NADPH + H+ (R03192, EC 1.3.1.98). Catalysed by UDP-N-acetylmuramate dehydrogenase: Mpop_3127.

Tryptophan biosynthesis, chorismate => tryptophan (module M00023, complete in this genome)
Step 1: Chorismate <=> Anthranilate. Chorismate + Ammonia <=> Anthranilate + Pyruvate + H2O (R00985, EC 4.1.3.27). Catalysed by anthranilate synthase component I: Mpop_5208; anthranilate synthase component II: Mpop_5210. Alternatively: Chorismate + L-Glutamine <=> Anthranilate + Pyruvate + L-Glutamate (R00986, EC 4.1.3.27). Catalysed by anthranilate synthase component I: Mpop_5208; anthranilate synthase component II: Mpop_5210.
Step 2: Anthranilate <=> N-(5-Phospho-D-ribosyl)anthranilate. N-(5-Phospho-D-ribosyl)anthranilate + Diphosphate <=> Anthranilate + 5-Phospho-alpha-D-ribose 1-diphosphate (R01073, EC 2.4.2.18). Catalysed by anthranilate phosphoribosyltransferase: Mpop_5211.
Step 3: N-(5-Phospho-D-ribosyl)anthranilate <=> 1-(2-Carboxyphenylamino)-1-deoxy-D-ribulose 5-phosphate (R03509, EC 5.3.1.24). Catalysed by phosphoribosylanthranilate isomerase: Mpop_0202.
Step 4: 1-(2-Carboxyphenylamino)-1-deoxy-D-ribulose 5-phosphate <=> Indoleglycerol phosphate. 1-(2-Carboxyphenylamino)-1-deoxy-D-ribulose 5-phosphate <=> Indoleglycerol phosphate + CO2 + H2O (R03508, EC 4.1.1.48). Catalysed by indole-3-glycerol phosphate synthase: Mpop_5212.
Step 5: Indoleglycerol phosphate <=> L-Tryptophan. L-Serine + Indoleglycerol phosphate <=> L-Tryptophan + D-Glyceraldehyde 3-phosphate + H2O (R02722, EC 4.2.1.20). Catalysed by tryptophan synthase alpha chain: Mpop_4960; tryptophan synthase beta chain: Mpop_0201.

Ornithine biosynthesis, glutamate => ornithine (module M00028, complete in this genome)
Step 1: L-Glutamate <=> N-Acetyl-L-glutamate. Acetyl-CoA + L-Glutamate <=> CoA + N-Acetyl-L-glutamate (R00259, EC 2.3.1.1). Catalysed by glutamate N-acetyltransferase / amino-acid N-acetyltransferase: Mpop_0390.
Step 2: N-Acetyl-L-glutamate <=> N-Acetyl-L-glutamate 5-phosphate. ATP + N-Acetyl-L-glutamate <=> ADP + N-Acetyl-L-glutamate 5-phosphate (R02649, EC 2.7.2.8). Catalysed by acetylglutamate kinase: Mpop_2297.
Step 3: N-Acetyl-L-glutamate 5-phosphate <=> N-Acetyl-L-glutamate 5-semialdehyde. N-Acetyl-L-glutamate 5-semialdehyde + Orthophosphate + NADP+ <=> N-Acetyl-L-glutamate 5-phosphate + NADPH + H+ (R03443, EC 1.2.1.38). Catalysed by N-acetyl-gamma-glutamyl-phosphate reductase: Mpop_4989.
Step 4: N-Acetyl-L-glutamate 5-semialdehyde <=> N-Acetylornithine. N-Acetylornithine + 2-Oxoglutarate <=> N-Acetyl-L-glutamate 5-semialdehyde + L-Glutamate (R02283, EC 2.6.1.11). Catalysed by acetylornithine/N-succinyldiaminopimelate aminotransferase: Mpop_4556.
Step 5: N-Acetylornithine <=> L-Ornithine. N-Acetylornithine + H2O <=> Acetate + L-Ornithine (R00669, EC 3.5.1.16). Catalysed by acetylornithine deacetylase: Mpop_0439. Alternatively: N-Acetylornithine + L-Glutamate <=> L-Ornithine + N-Acetyl-L-glutamate (R02282, EC 2.3.1.35). Catalysed by glutamate N-acetyltransferase / amino-acid N-acetyltransferase: Mpop_0390.

Lycopene biosynthesis, geranylgeranyl-PP => lycopene (module M00097, complete in this genome)
Step 1: Geranylgeranyl diphosphate <=> Prephytoene diphosphate. 2 Geranylgeranyl diphosphate <=> Diphosphate + Prephytoene diphosphate (R02065, EC 2.5.1.32). Catalysed by 15-cis-phytoene synthase: Mpop_3201, Mpop_4744.
Step 2: Prephytoene diphosphate <=> 15-cis-Phytoene. Prephytoene diphosphate <=> Diphosphate + 15-cis-Phytoene (R04218, EC 2.5.1.32). Catalysed by 15-cis-phytoene synthase: Mpop_3201, Mpop_4744.
Step 3: 15-cis-Phytoene <=> 15,9'-dicis-Phytofluene. Reaction R09653. No gene is listed for this step.
Step 4: 15,9'-dicis-Phytofluene <=> 9,15,9'-tricis-zeta-Carotene. Reaction R09654. No gene is listed for this step.
Step 5: 9,15,9'-tricis-zeta-Carotene <=> 9,9'-dicis-zeta-Carotene. Reaction R09655. No gene is listed for this step.
Step 6: 9,9'-dicis-zeta-Carotene <=> 7,9,9'-tricis-Neurosporene. Reaction R09656. No gene is listed for this step.
Step 7: 7,9,9'-tricis-Neurosporene <=> 7,9,7',9'-tetracis-Lycopene. Reaction R09658. No gene is listed for this step.
Step 8: 7,9,7',9'-tetracis-Lycopene <=> Lycopene. Reaction R07512. No gene is listed for this step.
Step 9: From the product of step 2: 15-cis-Phytoene <=> all-trans-Phytofluene. 15-cis-Phytoene + Acceptor <=> all-trans-Phytofluene + Reduced acceptor (R09692, EC 1.3.99.28, 1.3.99.29, 1.3.99.31). Catalysed by phytoene desaturase: Mpop_3200, Mpop_3637.
Step 10: all-trans-Phytofluene <=> all-trans-zeta-Carotene. all-trans-Phytofluene + Acceptor <=> all-trans-zeta-Carotene + Reduced acceptor (R04787, EC 1.3.99.28, 1.3.99.29, 1.3.99.31). Catalysed by phytoene desaturase: Mpop_3200, Mpop_3637.
Step 11: all-trans-zeta-Carotene <=> all-trans-Neurosporene. all-trans-zeta-Carotene + Reduced acceptor + Oxygen <=> all-trans-Neurosporene + 2 H2O + Acceptor (R04798, EC 1.3.99.26, 1.3.99.28, 1.3.99.31). Catalysed by phytoene desaturase: Mpop_3200, Mpop_3637.
Step 12: all-trans-Neurosporene <=> Lycopene. all-trans-Neurosporene + Reduced acceptor + Oxygen <=> Lycopene + Acceptor + 2 H2O (R04800, EC 1.3.99.26, 1.3.99.31). Catalysed by phytoene desaturase: Mpop_3200, Mpop_3637.

Adenine ribonucleotide degradation, AMP => Urate (module M00958, complete in this genome)
Step 1: AMP <=> IMP. Reaction R00181. No gene is listed for this step.
Step 2: IMP <=> Inosine. IMP + H2O <=> Inosine + Orthophosphate (R01126, EC 3.1.3.5). Catalysed by 5'/3'-nucleotidase: Mpop_4752; 5'-nucleotidase / UDP-sugar diphosphatase: Mpop_1472.
Step 3: From the substrate of step 1: AMP <=> Adenosine. AMP + H2O <=> Adenosine + Orthophosphate (R00183, EC 3.1.3.5). Catalysed by 5'/3'-nucleotidase: Mpop_4752; 5'-nucleotidase / UDP-sugar diphosphatase: Mpop_1472.
Step 4: Adenosine <=> Inosine. Adenosine + H2O <=> Inosine + Ammonia (R01560, EC 3.5.4.4). Catalysed by purine-nucleoside/S-methyl-5'-thioadenosine phosphorylase / adenosine deaminase: Mpop_3006.
Step 5: Inosine <=> Hypoxanthine. Inosine + Orthophosphate <=> Hypoxanthine + alpha-D-Ribose 1-phosphate (R01863, EC 2.4.2.1). Catalysed by purine-nucleoside phosphorylase: Mpop_3148; purine-nucleoside/S-methyl-5'-thioadenosine phosphorylase / adenosine deaminase: Mpop_3006.
Step 6: Hypoxanthine <=> Xanthine. Hypoxanthine + NAD+ + H2O <=> Xanthine + NADH + H+ (R01768, EC 1.17.1.4). Catalysed by xanthine dehydrogenase YagR molybdenum-binding subunit: Mpop_0053, Mpop_0760, Mpop_2933, Mpop_3954; xanthine dehydrogenase YagS FAD-binding subunit: Mpop_0759, Mpop_2932, Mpop_3953; xanthine dehydrogenase YagT iron-sulfur-binding subunit: Mpop_0758, Mpop_2931, Mpop_3952.
Step 7: Xanthine <=> Urate. Xanthine + NAD+ + H2O <=> Urate + NADH + H+ (R02103, EC 1.17.1.4). Catalysed by xanthine dehydrogenase YagR molybdenum-binding subunit: Mpop_0053, Mpop_0760, Mpop_2933, Mpop_3954; xanthine dehydrogenase YagS FAD-binding subunit: Mpop_0759, Mpop_2932, Mpop_3953; xanthine dehydrogenase YagT iron-sulfur-binding subunit: Mpop_0758, Mpop_2931, Mpop_3952.

Spirilloxanthin biosynthesis, bacteria, lycopene => spirilloxanthin (module M01039, complete in this genome)
Step 1: Lycopene <=> 1-Hydroxy-1,2-dihydrolycopene. Lycopene + H2O <=> 1-Hydroxy-1,2-dihydrolycopene (R07519, EC 4.2.1.131). Catalysed by carotenoid 1,2-hydratase: Mpop_2847.
Step 2: 1-Hydroxy-1,2-dihydrolycopene <=> 3,4-Dehydrorhodopin. 1-Hydroxy-1,2-dihydrolycopene + Acceptor <=> 3,4-Dehydrorhodopin + Reduced acceptor (R07520, EC 1.3.99.27). Catalysed by 1-hydroxycarotenoid 3,4-desaturase: Mpop_2848.
Step 3: 3,4-Dehydrorhodopin <=> Anhydrorhodovibrin. 3,4-Dehydrorhodopin + S-Adenosyl-L-methionine <=> Anhydrorhodovibrin + S-Adenosyl-L-homocysteine (R07521, EC 2.1.1.210). Catalysed by demethylspheroidene O-methyltransferase: Mpop_2850.
Step 4: Anhydrorhodovibrin <=> Rhodovibrin. Anhydrorhodovibrin + H2O <=> Rhodovibrin (R07522, EC 4.2.1.131). Catalysed by carotenoid 1,2-hydratase: Mpop_2847.
Step 5: Rhodovibrin <=> Hydroxyspirilloxanthin (R07523, EC 1.3.99.27). Catalysed by 1-hydroxycarotenoid 3,4-desaturase: Mpop_2848.
Step 6: Hydroxyspirilloxanthin <=> Spirilloxanthin. Hydroxyspirilloxanthin + S-Adenosyl-L-methionine <=> Spirilloxanthin + S-Adenosyl-L-homocysteine (R07524, EC 2.1.1.210). Catalysed by demethylspheroidene O-methyltransferase: Mpop_2850.

Guanine ribonucleotide biosynthesis, IMP => GDP,GTP (module M00050, complete in this genome)
Step 1: IMP <=> Xanthosine 5'-phosphate. IMP + NAD+ + H2O <=> Xanthosine 5'-phosphate + NADH + H+ (R01130, EC 1.1.1.205). Catalysed by IMP dehydrogenase: Mpop_3122.
Step 2: Xanthosine 5'-phosphate <=> GMP. ATP + Xanthosine 5'-phosphate + Ammonia <=> AMP + Diphosphate + GMP (R01230, EC 6.3.5.2). Catalysed by GMP synthase (glutamine-hydrolysing): Mpop_0165, Mpop_3113, Mpop_3633. Alternatively: ATP + Xanthosine 5'-phosphate + L-Glutamine + H2O <=> AMP + Diphosphate + GMP + L-Glutamate (R01231, EC 6.3.5.2). Catalysed by GMP synthase (glutamine-hydrolysing): Mpop_0165, Mpop_3113, Mpop_3633.
Step 3: GMP <=> GDP. ATP + GMP <=> ADP + GDP (R00332, EC 2.7.4.8). Catalysed by guanylate kinase: Mpop_1953.
Step 4: GDP <=> GTP. ATP + GDP <=> ADP + GTP (R00330, EC 2.7.4.6). Catalysed by nucleoside-diphosphate kinase: Mpop_1974.

Pyrimidine ribonucleotide biosynthesis, UMP => UDP/UTP,CDP/CTP (module M00052, complete in this genome)
Step 1: UMP <=> UDP. ATP + UMP <=> ADP + UDP (R00158, EC 2.7.4.22). Catalysed by uridylate kinase: Mpop_2035.
Step 2: UDP <=> UTP. ATP + UDP <=> ADP + UTP (R00156, EC 2.7.4.6). Catalysed by nucleoside-diphosphate kinase: Mpop_1974.
Step 3: UTP <=> CTP. ATP + UTP + Ammonia <=> ADP + Orthophosphate + CTP (R00571, EC 6.3.4.2). Catalysed by CTP synthase: Mpop_5202. Alternatively: ATP + UTP + L-Glutamine + H2O <=> ADP + Orthophosphate + CTP + L-Glutamate (R00573, EC 6.3.4.2). Catalysed by CTP synthase: Mpop_5202.
Step 4: CTP <=> CDP. ATP + CDP <=> ADP + CTP (R00570, EC 2.7.4.6). Catalysed by nucleoside-diphosphate kinase: Mpop_1974.

NAD biosynthesis, aspartate => quinolinate => NAD (module M00115, complete in this genome)
Step 1: L-Aspartate <=> Iminoaspartate. L-Aspartate + Oxygen <=> Iminoaspartate + Hydrogen peroxide (R00481, EC 1.4.3.16). Catalysed by L-aspartate oxidase: Mpop_2768.
Step 2: Iminoaspartate <=> Quinolinate. Quinolinate + 2 H2O + Orthophosphate <=> Iminoaspartate + Glycerone phosphate (R04292, EC 2.5.1.72). Catalysed by quinolinate synthase: Mpop_2767.
Step 3: Quinolinate <=> Nicotinate D-ribonucleotide. Nicotinate D-ribonucleotide + Diphosphate + CO2 <=> Quinolinate + 5-Phospho-alpha-D-ribose 1-diphosphate (R03348, EC 2.4.2.19). Catalysed by nicotinate-nucleotide pyrophosphorylase (carboxylating): Mpop_2769.
Step 4: Nicotinate D-ribonucleotide <=> Deamino-NAD+. ATP + Nicotinate D-ribonucleotide <=> Diphosphate + Deamino-NAD+ (R03005, EC 2.7.7.18). Catalysed by nicotinate-nucleotide adenylyltransferase: Mpop_2989.
Step 5: Deamino-NAD+ <=> NAD+. ATP + Deamino-NAD+ + L-Glutamine + H2O <=> AMP + Diphosphate + NAD+ + L-Glutamate (R00257, EC 6.3.5.1). Catalysed by NAD+ synthase (glutamine-hydrolysing): Mpop_4517.

Coenzyme A biosynthesis, pantothenate => CoA (module M00120, complete in this genome)
Step 1: Pantothenate <=> D-4'-Phosphopantothenate. ATP + Pantothenate <=> ADP + D-4'-Phosphopantothenate (R03018, EC 2.7.1.33). Catalysed by type I pantothenate kinase: Mpop_2485.
Step 2: D-4'-Phosphopantothenate <=> (R)-4'-Phosphopantothenoyl-L-cysteine. CTP + D-4'-Phosphopantothenate + L-Cysteine <=> CMP + Diphosphate + (R)-4'-Phosphopantothenoyl-L-cysteine (R04231, EC 6.3.2.5). Catalysed by phosphopantothenoylcysteine decarboxylase / phosphopantothenate---cysteine ligase: Mpop_4399.
Step 3: (R)-4'-Phosphopantothenoyl-L-cysteine <=> Pantetheine 4'-phosphate. (R)-4'-Phosphopantothenoyl-L-cysteine <=> Pantetheine 4'-phosphate + CO2 (R03269, EC 4.1.1.36). Catalysed by phosphopantothenoylcysteine decarboxylase / phosphopantothenate---cysteine ligase: Mpop_4399.
Step 4: Pantetheine 4'-phosphate <=> Dephospho-CoA. ATP + Pantetheine 4'-phosphate <=> Diphosphate + Dephospho-CoA (R03035, EC 2.7.7.3). Catalysed by pantetheine-phosphate adenylyltransferase: Mpop_5087.
Step 5: Dephospho-CoA <=> CoA. ATP + Dephospho-CoA <=> ADP + CoA (R00130, EC 2.7.1.24). Catalysed by dephospho-CoA kinase: Mpop_1488.

Biotin biosynthesis, pimeloyl-ACP/CoA => biotin (module M00123, complete in this genome)
Step 1: Pimeloyl-[acyl-carrier protein] <=> 8-Amino-7-oxononanoate. Pimeloyl-[acyl-carrier protein] + L-Alanine <=> 8-Amino-7-oxononanoate + Acyl-carrier protein + CO2 (R10124, EC 2.3.1.47). Catalysed by 8-amino-7-oxononanoate synthase: Mpop_0781.
Step 2: New starting compound: Pimeloyl-CoA <=> 8-Amino-7-oxononanoate. Pimeloyl-CoA + L-Alanine <=> 8-Amino-7-oxononanoate + CoA + CO2 (R03210, EC 2.3.1.47). Catalysed by 8-amino-7-oxononanoate synthase: Mpop_0781.
Step 3: 8-Amino-7-oxononanoate <=> 7,8-Diaminononanoate. S-Adenosyl-L-methionine + 8-Amino-7-oxononanoate <=> S-Adenosyl-4-methylthio-2-oxobutanoate + 7,8-Diaminononanoate (R03231, EC 2.6.1.62). Catalysed by adenosylmethionine---8-amino-7-oxononanoate aminotransferase: Mpop_0776.
Step 4: 7,8-Diaminononanoate <=> Dethiobiotin. ATP + 7,8-Diaminononanoate + CO2 <=> ADP + Orthophosphate + Dethiobiotin (R03182, EC 6.3.3.3). Catalysed by dethiobiotin synthetase: Mpop_2287.
Step 5: Dethiobiotin <=> Biotin. Dethiobiotin + Sulfur donor + 2 S-Adenosyl-L-methionine + 2 e- + 2 H+ <=> Biotin + 2 L-Methionine + 2 5'-Deoxyadenosine (R01078, EC 2.8.1.6). Catalysed by biotin synthase: Mpop_4487.

Molybdenum cofactor biosynthesis, GTP => molybdenum cofactor (module M00880, complete in this genome)
Step 1: GTP <=> (8S)-3',8-Cyclo-7,8-dihydroguanosine 5'-triphosphate. GTP + S-Adenosyl-L-methionine + Reduced acceptor <=> (8S)-3',8-Cyclo-7,8-dihydroguanosine 5'-triphosphate + 5'-Deoxyadenosine + L-Methionine + Acceptor (R09394, EC 4.1.99.22). Catalysed by GTP 3',8-cyclase: Mpop_2774.
Step 2: (8S)-3',8-Cyclo-7,8-dihydroguanosine 5'-triphosphate <=> Precursor Z. (8S)-3',8-Cyclo-7,8-dihydroguanosine 5'-triphosphate + H2O <=> Precursor Z + Diphosphate (R11372, EC 4.6.1.17). Catalysed by cyclic pyranopterin monophosphate synthase: Mpop_5213.
Step 3: Precursor Z <=> Molybdopterin. Precursor Z + 2 Thiocarboxy-[sulfur-carrier protein] <=> Molybdopterin + 2 Sulfur-carrier protein (R09395, EC 2.8.1.12). Catalysed by molybdopterin synthase catalytic subunit: Mpop_1507.
Step 4: Molybdopterin <=> Adenylated molybdopterin. ATP + Molybdopterin <=> Diphosphate + Adenylated molybdopterin (R09726, EC 2.7.7.75). Catalysed by molybdopterin adenylyltransferase: Mpop_0936.
Step 5: Adenylated molybdopterin <=> Molybdoenzyme molybdenum cofactor. Adenylated molybdopterin + Molybdate <=> Molybdoenzyme molybdenum cofactor + AMP + H2O (R09735, EC 2.10.1.1). Catalysed by molybdopterin molybdotransferase: Mpop_2963, Mpop_2964, Mpop_2966, Mpop_3707, Mpop_5214.

Adenine ribonucleotide biosynthesis, IMP => ADP,ATP (module M00049, complete in this genome)
Step 1: IMP <=> N6-(1,2-Dicarboxyethyl)-AMP. GTP + IMP + L-Aspartate <=> GDP + Orthophosphate + N6-(1,2-Dicarboxyethyl)-AMP (R01135, EC 6.3.4.4). Catalysed by adenylosuccinate synthase: Mpop_0940.
Step 2: N6-(1,2-Dicarboxyethyl)-AMP <=> AMP. N6-(1,2-Dicarboxyethyl)-AMP <=> Fumarate + AMP (R01083, EC 4.3.2.2). Catalysed by adenylosuccinate lyase: Mpop_0937.
Step 3: AMP <=> ADP. ATP + AMP <=> 2 ADP (R00127, EC 2.7.4.3). Catalysed by adenylate kinase: Mpop_2143.
Step 4: ADP <=> ATP. ATP + NDP <=> ADP + Nucleoside triphosphate (R00331, EC 2.7.4.6). Catalysed by nucleoside-diphosphate kinase: Mpop_1974.

C1-unit interconversion, prokaryotes (module M00140, complete in this genome)
Step 1: Tetrahydrofolate <=> 5,10-Methylenetetrahydrofolate. Reaction R00945 (Mpop_3366), as in step 1 of module M00346.
Step 2: 5,10-Methylenetetrahydrofolate <=> 5,10-Methenyltetrahydrofolate. 5,10-Methylenetetrahydrofolate + NADP+ <=> 5,10-Methenyltetrahydrofolate + NADPH (R01220, EC 1.5.1.5). Catalysed by methylenetetrahydrofolate/methylenetetrahydromethanopterin dehydrogenase (NADP+): Mpop_1749.
Step 3: 5,10-Methenyltetrahydrofolate <=> 10-Formyltetrahydrofolate. 5,10-Methenyltetrahydrofolate + H2O <=> 10-Formyltetrahydrofolate + H+ (R01655, EC 3.5.4.9). Catalysed by methenyltetrahydrofolate cyclohydrolase: Mpop_1750.
Step 4: 10-Formyltetrahydrofolate <=> Tetrahydrofolate. Tetrahydrofolate + Formate + ATP <=> ADP + Orthophosphate + 10-Formyltetrahydrofolate (R00943, EC 6.3.4.3). Catalysed by formate--tetrahydrofolate ligase: Mpop_0484.

Entner-Doudoroff pathway, glucose-6P => glyceraldehyde-3P + pyruvate (module M00008, complete in this genome)
Step 1: beta-D-Glucose 6-phosphate <=> D-Glucono-1,5-lactone 6-phosphate. Reaction R02736 (Mpop_0516, Mpop_1515, Mpop_2451), as in step 1 of module M00004.
Step 2: D-Glucono-1,5-lactone 6-phosphate <=> 6-Phospho-D-gluconate. Reaction R02035 (Mpop_5372), as in step 2 of module M00004.
Step 3: 6-Phospho-D-gluconate <=> 2-Dehydro-3-deoxy-6-phospho-D-gluconate. 6-Phospho-D-gluconate <=> 2-Dehydro-3-deoxy-6-phospho-D-gluconate + H2O (R02036, EC 4.2.1.12). Catalysed by phosphogluconate dehydratase: Mpop_1963.
Step 4: 2-Dehydro-3-deoxy-6-phospho-D-gluconate <=> D-Glyceraldehyde 3-phosphate + Pyruvate (R05605, EC 4.1.2.14). Catalysed by 2-dehydro-3-deoxyphosphogluconate aldolase / (4S)-4-hydroxy-2-oxoglutarate aldolase: Mpop_1962.

Glycine cleavage system (module M00621, complete in this genome)
Step 1: Glycine + Lipoylprotein <=> [Protein]-S8-aminomethyldihydrolipoyllysine + CO2 (R03425, EC 1.4.4.2). Catalysed by glycine cleavage system P protein (glycine dehydrogenase): Mpop_0777.
Step 2: [Protein]-S8-aminomethyldihydrolipoyllysine + Tetrahydrofolate <=> Dihydrolipoylprotein + 5,10-Methylenetetrahydrofolate + Ammonia (R04125, EC 2.1.2.10). Catalysed by glycine cleavage system T protein (aminomethyltransferase): Mpop_0779.
Step 3: Dihydrolipoylprotein <=> Lipoylprotein. Dihydrolipoylprotein + NAD+ <=> Lipoylprotein + NADH + H+ (R03815, EC 1.8.1.4). Catalysed by dihydrolipoyl dehydrogenase: Mpop_1582, Mpop_2913, Mpop_4561.
Step 4: From the substrate of step 2: Glycine + Tetrahydrofolate <=> Ammonia + 5,10-Methylenetetrahydrofolate. Glycine + Tetrahydrofolate + NAD+ <=> 5,10-Methylenetetrahydrofolate + Ammonia + CO2 + NADH + H+ (R01221, EC 1.4.1.27). Catalysed by glycine cleavage system P protein (glycine dehydrogenase): Mpop_0777; dihydrolipoyl dehydrogenase: Mpop_1582, Mpop_2913, Mpop_4561; glycine cleavage system T protein (aminomethyltransferase): Mpop_0779; glycine cleavage system H protein: Mpop_0778.

Assimilatory nitrate reduction, nitrate => ammonia (module M00531, complete in this genome)
Step 1: Nitrate <=> Nitrite. Nitrite + Acceptor + H2O <=> Nitrate + Reduced acceptor (R00798, EC 1.7.99.-). Catalysed by assimilatory nitrate reductase catalytic subunit: Mpop_3417.
Step 2: Nitrite <=> Ammonia. Ammonia + 2 H2O + 6 Oxidized ferredoxin <=> Nitrite + 6 Reduced ferredoxin + 6 H+ (R00790, EC 1.7.7.1). Catalysed by ferredoxin-nitrite reductase: Mpop_5008. Alternatively: Ammonia + 3 NAD+ + 2 H2O <=> Nitrite + 3 NADH + 3 H+ (R00787, EC 1.7.1.4). Catalysed by nitrite reductase [NAD(P)H] large subunit: Mpop_5009. Alternatively: Ammonia + 3 NADP+ + 2 H2O <=> Nitrite + 3 NADPH + 3 H+ (R00789, EC 1.7.1.4). Catalysed by nitrite reductase [NAD(P)H] large subunit: Mpop_5009.

Leucine biosynthesis, 2-oxoisovalerate => 2-oxoisocaproate (module M00432, complete in this genome)
Step 1: 3-Methyl-2-oxobutanoic acid + Acetyl-CoA <=> alpha-Isopropylmalate. alpha-Isopropylmalate + CoA <=> Acetyl-CoA + 3-Methyl-2-oxobutanoic acid + H2O (R01213, EC 2.3.3.13). Catalysed by 2-isopropylmalate synthase: Mpop_2796.
Step 2: alpha-Isopropylmalate => (2R,3S)-3-Isopropylmalate. alpha-Isopropylmalate <=> 2-Isopropylmaleate + H2O (R03968, EC 4.2.1.33). Catalysed by 3-isopropylmalate/(R)-2-methylmalate dehydratase large subunit: Mpop_4879; 3-isopropylmalate/(R)-2-methylmalate dehydratase small subunit: Mpop_0372. Then: (2R,3S)-3-Isopropylmalate <=> 2-Isopropylmaleate + H2O (R04001, EC 4.2.1.33). Catalysed by 3-isopropylmalate/(R)-2-methylmalate dehydratase large subunit: Mpop_4879; 3-isopropylmalate/(R)-2-methylmalate dehydratase small subunit: Mpop_0372.
Step 3: (2R,3S)-3-Isopropylmalate <=> 4-Methyl-2-oxopentanoate. (2R,3S)-3-Isopropylmalate + NAD+ <=> (2S)-2-Isopropyl-3-oxosuccinate + NADH + H+ (R04426, EC 1.1.1.85). Catalysed by 3-isopropylmalate dehydrogenase: Mpop_2452. Then: 4-Methyl-2-oxopentanoate + CO2 <=> (2S)-2-Isopropyl-3-oxosuccinate (R01652). Non-enzymatic.
